One subsystem of Generic genome-scale metabolic model of Homo sapiens (QuantitativeBiology/ai-hackathon-humangem), a genome-scale metabolic model of Homo sapiens: 4018 reactions and 538 genes (part 22 of 22).

- octadecenoylcarnitine(5) [extracellular] ⇌ octadecenoylcarnitine(5) [cytosol]. Transport of L-Oleoylcarnitine, no gene assigned.
- Na+ [cytosol] + stearoylcarnitine [cytosol] → Na+ [extracellular] + stearoylcarnitine [extracellular]. Transport of O-Octadecanoyl-R-Carnitine, encoded by SLC22A5.
- stearoylcarnitine [extracellular] ⇌ stearoylcarnitine [cytosol]. Transport of O-Octadecanoyl-R-Carnitine, no gene assigned.
- Na+ [cytosol] + palmitoleoyl-carnitine [cytosol] → Na+ [extracellular] + palmitoleoyl-carnitine [extracellular]. Transport of Palmitoleoyl-Carnitine, encoded by SLC22A5.
- palmitoleoyl-carnitine [extracellular] ⇌ palmitoleoyl-carnitine [cytosol]. Transport of Palmitoleoyl-Carnitine, no gene assigned.
- Na+ [cytosol] + tetradecenoylcarnitine(5) [cytosol] ⇌ Na+ [extracellular] + tetradecenoylcarnitine(5) [extracellular]. Transport of Tetradecanoyl Carnitine, Sodium Symport (EC 3.1.1.4), no gene assigned.
- tetradecenoylcarnitine(5) [extracellular] ⇌ tetradecenoylcarnitine(5) [cytosol]. Transport of Tetradecanoyl Carnitine, no gene assigned. PMID 19720082.
- 12(S)-HPETE [cytosol] + ATP [cytosol] + H2O [cytosol] → 12(S)-HPETE [extracellular] + ADP [cytosol] + H+ [cytosol] + Pi [cytosol]. Transport of 12-Hydroperoxyeicosa-5, 8, 10, 14-Tetraenoate, by FATP (EC 3.1.1.4), no gene assigned. PMID 9831619, 5555776, 23104810.
- 12(S)-HPETE [extracellular] → 12(S)-HPETE [cytosol]. Transport of 12-Hydroperoxyeicosa-5, 8, 10, 14-Tetraenoate, by Diffusion, no gene assigned. PMID 17494091, 17164132, 8593700.
- 15(S)-HPETE [cytosol] + ATP [cytosol] + H2O [cytosol] → 15(S)-HPETE [extracellular] + ADP [cytosol] + H+ [cytosol] + Pi [cytosol]. Transport of 15(S)-HPETE, Active Transport (EC 3.1.1.4), no gene assigned. PMID 23104810.
- 15(S)-HPETE [extracellular] → 15(S)-HPETE [cytosol]. Transport of 15(S)-HPETE, Diffusion, no gene assigned. PMID 17494091, 17164132, 8593700.
- 5-aminolevulinate [cytosol] + 2 H+ [cytosol] ⇌ 5-aminolevulinate [extracellular] + 2 H+ [extracellular]. Transport of 5-Amino-4-Oxopentanoate, Proton Symport (EC 3.1.1.4), encoded by SLC15A1. PMID 19789362.
- 5-aminolevulinate [extracellular] + H+ [extracellular] → 5-aminolevulinate [cytosol] + H+ [cytosol]. 5-Aminolevulinate Transport in via Proton Symport, encoded by SLC15A1 or SLC36A1. PMID 19789362.
- ATP [cytosol] + H2O [cytosol] + omega-muricholic acid [cytosol] → ADP [cytosol] + H+ [cytosol] + Pi [cytosol] + omega-muricholic acid [extracellular]. transport of omega-muricholic acid (cytosol to extracellular), encoded by ABCB11 or ABCC3. PMID 17404808, 19498215.
- 2 Na+ [extracellular] + omega-muricholic acid [extracellular] → 2 Na+ [cytosol] + omega-muricholic acid [cytosol]. transport of omega-muricholic acid (cytosol to extracellular), encoded by SLC10A1. PMID 17404808, 19498215.
- ATP [cytosol] + H2O [cytosol] + dehydrocholic acid [cytosol] → ADP [cytosol] + H+ [cytosol] + Pi [cytosol] + dehydrocholic acid [extracellular]. transport of dehydrocholic acid (cytosol to extracellular), encoded by ABCB11 or ABCC3. PMID 17404808, 19498215.
- 2 Na+ [extracellular] + dehydrocholic acid [extracellular] → 2 Na+ [cytosol] + dehydrocholic acid [cytosol]. transport of dehydrocholic acid (cytosol to extracellular), encoded by SLC10A1. PMID 17404808, 19498215.
- ATP [cytosol] + H2O [cytosol] + tauro-hyodeoxycholic acid [cytosol] → ADP [cytosol] + H+ [cytosol] + Pi [cytosol] + tauro-hyodeoxycholic acid [extracellular]. transport of tauro-hyodeoxycholic acid (cytosol to extracellular), encoded by ABCB11 or ABCC3. PMID 17404808, 19498215.
- 2 Na+ [extracellular] + tauro-hyodeoxycholic acid [extracellular] → 2 Na+ [cytosol] + tauro-hyodeoxycholic acid [cytosol]. transport of tauro-hyodeoxycholic acid (cytosol to extracellular), encoded by SLC10A1. PMID 17404808, 19498215.
- 11,12-EET [cytosol] + ATP [cytosol] + H2O [cytosol] → 11,12-EET [extracellular] + ADP [cytosol] + H+ [cytosol] + Pi [cytosol]. Transport of 11, 12-EET, FATP, no gene assigned. PMID 23104810.
- 11,12-EET [extracellular] → 11,12-EET [cytosol]. Transport of 11, 12-EET, Diffusion, no gene assigned. PMID 17494091, 17164132, 8593700.
- 14,15-EET [cytosol] + ATP [cytosol] + H2O [cytosol] → 14,15-EET [extracellular] + ADP [cytosol] + H+ [cytosol] + Pi [cytosol]. Transport of 14, 15-EET, Active Transport, no gene assigned. PMID 9831619, 5555776, 23104810.
- 14,15-EET [extracellular] → 14,15-EET [cytosol]. Transport of 14, 15-EET, Diffusion, no gene assigned. PMID 17494091, 17164132, 8593700.
- 12(S)-HHT [cytosol] + ATP [cytosol] + H2O [cytosol] → 12(S)-HHT [extracellular] + ADP [cytosol] + H+ [cytosol] + Pi [cytosol]. Transport of 12S-HHT, FATP, no gene assigned. PMID 24653705, 9831619, 5555776, 23104810.
- 12(S)-HHT [extracellular] → 12(S)-HHT [cytosol]. Transport of 12S-HHT by Diffusion, no gene assigned. PMID 17494091, 17164132, 8593700.
- 15(S)-HETrE [cytosol] + ATP [cytosol] + H2O [cytosol] → 15(S)-HETrE [extracellular] + ADP [cytosol] + H+ [cytosol] + Pi [cytosol]. Transport of 15-Hydroxy- (8Z, 11Z, 13E)-Eicosatrienoate, Active Transport, no gene assigned. PMID 24653705, 9831619, 5555776, 23104810.
- 15(S)-HETrE [extracellular] + ATP [cytosol] + H2O [cytosol] → 15(S)-HETrE [cytosol] + ADP [cytosol] + H+ [cytosol] + Pi [cytosol]. Transport of 15-Hydroxy- (8Z, 11Z, 13E)-Eicosatrienoate, Active, encoded by SLC27A5 or SLC27A6 or SLC27A1 or SLC27A2 or SLC27A3 or SLC27A4. PMID 16868315, 17901542, 16357361, 17495600.
- 15(S)-HEPE [cytosol] + ATP [cytosol] + H2O [cytosol] → 15(S)-HEPE [extracellular] + ADP [cytosol] + H+ [cytosol] + Pi [cytosol]. Transport of 15(S)-HEPE, Active Transport, no gene assigned. PMID 24653705, 9831619, 5555776, 23104810.
- 15(S)-HEPE [extracellular] → 15(S)-HEPE [cytosol]. Transport of 15(S)-HEPE, Diffusion, no gene assigned. PMID 17494091, 17164132, 8593700.
- 14,15-DiHETE [cytosol] + ATP [cytosol] + H2O [cytosol] → 14,15-DiHETE [extracellular] + ADP [cytosol] + H+ [cytosol] + Pi [cytosol]. Transport of 14, 15-DIHETE, Active Transport, no gene assigned. PMID 24653705, 9831619, 5555776, 23104810.
- 14,15-DiHETE [extracellular] → 14,15-DiHETE [cytosol]. Transport of 14, 15-DIHETE, Diffusion, no gene assigned. PMID 17494091, 17164132, 8593700.
- ATP [cytosol] + H2O [cytosol] + thromboxane B2 [cytosol] → ADP [cytosol] + H+ [cytosol] + Pi [cytosol] + thromboxane B2 [extracellular]. Transport of Thromboxane B2, no gene assigned. PMID 15070098.
- normetanephrine [extracellular] ⇌ normetanephrine [cytosol]. Transport of L-Normetanephrine, no gene assigned. PMID 24870542.
- 2 ATP [cytosol] + 2 H2O [cytosol] + 3 normetanephrine [cytosol] → 2 ADP [cytosol] + 2 H+ [cytosol] + 3 normetanephrine [extracellular] + 2 Pi [cytosol]. L-Normetanephrine Seceretion via Secretory Vesicle (ATP Driven), no gene assigned. PMID 21749716.
- H+ [extracellular] + N-acetylneuraminate [extracellular] → H+ [cytosol] + N-acetylneuraminate [cytosol]. N-Acetylneuraminate Proton Symport (EC 3.1.4.12), no gene assigned. PMID 21749716.
- N-acetylneuraminate [cytosol] → N-acetylneuraminate [extracellular]. N-Acetylneuraminate Export, no gene assigned. PMID 25901891.
- ATP [cytosol] + H2O [cytosol] + 1-Docosahexenoylglycerophosphocholine (Delta 4, 7, 10, 13, 16, 19), Sn1-Lpc (22:6) [cytosol] → ADP [cytosol] + H+ [cytosol] + Pi [cytosol] + 1-Docosahexenoylglycerophosphocholine (Delta 4, 7, 10, 13, 16, 19), Sn1-Lpc (22:6) [extracellular]. ABC-type xenobiotic transporter (EC 7.6.2.2, 7.6.2.1), encoded by ABCB4 or ATP8B1 or ATP8B2 or ABCA1 or ATP10A. PMID 9070263, 11355874, 25947375.
- 1-Docosahexenoylglycerophosphocholine (Delta 4, 7, 10, 13, 16, 19), Sn1-Lpc (22:6) [extracellular] → 1-Docosahexenoylglycerophosphocholine (Delta 4, 7, 10, 13, 16, 19), Sn1-Lpc (22:6) [cytosol]. ABC-type xenobiotic transporter (EC 7.6.2.2, 7.6.2.1), no gene assigned. PMID 10856719.
- ATP [cytosol] + H2O [cytosol] + 2-Linoleoylglycerophosphocholine [cytosol] → ADP [cytosol] + H+ [cytosol] + Pi [cytosol] + 2-Linoleoylglycerophosphocholine [extracellular]. Transport of 2-Linoleoylglycerophosphocholine (EC 7.6.2.2, 7.6.2.1), encoded by ABCB4 or ATP8B1 or ATP8B2 or ABCA1 or ATP10A. PMID 9070263, 11355874, 25947375.
- 2-Linoleoylglycerophosphocholine [extracellular] → 2-Linoleoylglycerophosphocholine [cytosol]. Transport of 2-Linoleoylglycerophosphocholine, Vescicular, no gene assigned. PMID 10856719.
- ATP [cytosol] + H2O [cytosol] + 2-Oleoylglycerophosphocholine [cytosol] → ADP [cytosol] + H+ [cytosol] + Pi [cytosol] + 2-Oleoylglycerophosphocholine [extracellular]. Transport of 2-Oleoylglycerophosphocholine (EC 7.6.2.2, 7.6.2.1), encoded by ABCB4 or ATP8B1 or ATP8B2 or ABCA1 or ATP10A. PMID 9070263, 11355874, 25947375.
- 2-Oleoylglycerophosphocholine [extracellular] → 2-Oleoylglycerophosphocholine [cytosol]. Transport of 2-Oleoylglycerophosphocholine, Vescicular, no gene assigned. PMID 10856719.
- ATP [cytosol] + H2O [cytosol] + 2-Stearoylglycerophosphocholine [cytosol] → ADP [cytosol] + H+ [cytosol] + Pi [cytosol] + 2-Stearoylglycerophosphocholine [extracellular]. Transport of 2-Stearoylglycerophosphocholine (EC 7.6.2.2, 7.6.2.1), encoded by ABCB4 or ATP8B1 or ATP8B2 or ABCA1 or ATP10A. PMID 9070263, 11355874, 25947375.
- 2-Stearoylglycerophosphocholine [extracellular] → 2-Stearoylglycerophosphocholine [cytosol]. Transport of 2-Stearoylglycerophosphocholine, Vescicular, no gene assigned. PMID 10856719.
- ATP [cytosol] + H2O [cytosol] + 1-Arachidonoyl-Glycero-3-Phosphocholine [cytosol] → ADP [cytosol] + H+ [cytosol] + Pi [cytosol] + 1-Arachidonoyl-Glycero-3-Phosphocholine [extracellular]. Transport of 1-Arachidonoyl-Glycero-3-Phosphocholine (EC 7.6.2.2, 7.6.2.1), encoded by ABCB4 or ATP8B1 or ATP8B2 or ABCA1 or ATP10A. PMID 9070263, 11355874, 25947375.
- 1-Arachidonoyl-Glycero-3-Phosphocholine [extracellular] → 1-Arachidonoyl-Glycero-3-Phosphocholine [cytosol]. Transport of 1-Arachidonoyl-Glycero-3-Phosphocholine, Vescicular, no gene assigned. PMID 10856719.
- ATP [cytosol] + H2O [cytosol] + 1-Docosahexaenoylglycerophosphocholine [cytosol] → ADP [cytosol] + H+ [cytosol] + Pi [cytosol] + 1-Docosahexaenoylglycerophosphocholine [extracellular]. Transport of 1-Docosahexaenoylglycerophosphocholine (EC 7.6.2.2, 7.6.2.1), encoded by ABCB4 or ATP8B1 or ATP8B2 or ABCA1 or ATP10A. PMID 9070263, 11355874, 25947375.
- 1-Docosahexaenoylglycerophosphocholine [extracellular] → 1-Docosahexaenoylglycerophosphocholine [cytosol]. Transport of 1-Docosahexaenoylglycerophosphocholine, Vescicular, no gene assigned. PMID 10856719.
- ATP [cytosol] + H2O [cytosol] + 1-Eicosadienoylglycerophosphocholine (Delta 11,14) [cytosol] → ADP [cytosol] + H+ [cytosol] + Pi [cytosol] + 1-Eicosadienoylglycerophosphocholine (Delta 11,14) [extracellular]. Transport of 1-Eicosadienoylglycerophosphocholine (Delta 11, 14) (EC 7.6.2.2, 7.6.2.1), encoded by ABCB4 or ATP8B1 or ATP8B2 or ABCA1 or ATP10A. PMID 9070263, 11355874, 25947375.
- 1-Eicosadienoylglycerophosphocholine (Delta 11,14) [extracellular] → 1-Eicosadienoylglycerophosphocholine (Delta 11,14) [cytosol]. Transport of 1-Eicosadienoylglycerophosphocholine (Delta 11, 14), Vescicular, no gene assigned. PMID 10856719.
- ATP [cytosol] + H2O [cytosol] + 1-Eicosatrienoylglycerophosphocholine (Delta 11, 14, 17) [cytosol] → ADP [cytosol] + H+ [cytosol] + Pi [cytosol] + 1-Eicosatrienoylglycerophosphocholine (Delta 11, 14, 17) [extracellular]. Transport of 1-Eicosatrienoylglycerophosphocholine (Delta 11, 14, 17) (EC 7.6.2.2, 7.6.2.1), encoded by ABCB4 or ATP8B1 or ATP8B2 or ABCA1 or ATP10A. PMID 9070263, 11355874, 25947375.
- 1-Eicosatrienoylglycerophosphocholine (Delta 11, 14, 17) [extracellular] → 1-Eicosatrienoylglycerophosphocholine (Delta 11, 14, 17) [cytosol]. transport of 1-Eicosatrienoylglycerophosphocholine (cytosol to extracellular), no gene assigned. PMID 10856719.
- ATP [cytosol] + H2O [cytosol] + 1-Heptadecanoylglycerophosphocholine [cytosol] → ADP [cytosol] + H+ [cytosol] + Pi [cytosol] + 1-Heptadecanoylglycerophosphocholine [extracellular]. Transport of 1-Heptadecanoylglycerophosphocholine (EC 7.6.2.2, 7.6.2.1), encoded by ABCB4 or ATP8B1 or ATP8B2 or ABCA1 or ATP10A. PMID 9070263, 11355874, 25947375.
- 1-Heptadecanoylglycerophosphocholine [extracellular] → 1-Heptadecanoylglycerophosphocholine [cytosol]. Transport of 1-Heptadecanoylglycerophosphocholine, Vescicular, no gene assigned. PMID 10856719.
- ATP [cytosol] + H2O [cytosol] + 1-Linoleoylglycerophosphocholine (Delta 9,12) [cytosol] → ADP [cytosol] + H+ [cytosol] + Pi [cytosol] + 1-Linoleoylglycerophosphocholine (Delta 9,12) [extracellular]. Transport of 1-Linoleoylglycerophosphocholine (Delta 9, 12) (EC 7.6.2.2, 7.6.2.1), encoded by ABCB4 or ATP8B1 or ATP8B2 or ABCA1 or ATP10A. PMID 9070263, 11355874, 25947375.
- 1-Linoleoylglycerophosphocholine (Delta 9,12) [extracellular] → 1-Linoleoylglycerophosphocholine (Delta 9,12) [cytosol]. Transport of 1-Linoleoylglycerophosphocholine (Delta 9, 12), Vescicular (EC 7.6.2.2, 7.6.2.1), no gene assigned. PMID 10856719.
- ATP [cytosol] + H2O [cytosol] + 1-Myristoylglycerophosphocholine [cytosol] → ADP [cytosol] + H+ [cytosol] + Pi [cytosol] + 1-Myristoylglycerophosphocholine [extracellular]. Transport of 1-Myristoylglycerophosphocholine (EC 7.6.2.2, 7.6.2.1), encoded by ABCB4 or ATP8B1 or ATP8B2 or ABCA1 or ATP10A. PMID 9070263, 11355874, 25947375.
- 1-Myristoylglycerophosphocholine [extracellular] → 1-Myristoylglycerophosphocholine [cytosol]. Transport of 1-Myristoylglycerophosphocholine, Vescicular, no gene assigned. PMID 10856719.
- ATP [cytosol] + H2O [cytosol] + 1-Pentadecanoylglycerophosphocholine, Sn1-Lpc (15:0) [cytosol] → ADP [cytosol] + H+ [cytosol] + Pi [cytosol] + 1-Pentadecanoylglycerophosphocholine, Sn1-Lpc (15:0) [extracellular]. Transport of 1-Pentadecanoylglycerophosphocholine, Sn1-Lpc (15:0) (EC 7.6.2.2, 7.6.2.1), encoded by ABCB4 or ATP8B1 or ATP8B2 or ABCA1 or ATP10A. PMID 9070263, 11355874, 25947375.
- 1-Pentadecanoylglycerophosphocholine, Sn1-Lpc (15:0) [extracellular] → 1-Pentadecanoylglycerophosphocholine, Sn1-Lpc (15:0) [cytosol]. Transport of 1-Pentadecanoylglycerophosphocholine, Sn1-Lpc (15:0), Vescicular, no gene assigned. PMID 10856719.
- ATP [cytosol] + H2O [cytosol] + 1-Octadeca-Trienoylglycerophosphocholine, Sn1-Lpc (18:3, Delta 9, 12, 15) [cytosol] → ADP [cytosol] + H+ [cytosol] + Pi [cytosol] + 1-Octadeca-Trienoylglycerophosphocholine, Sn1-Lpc (18:3, Delta 9, 12, 15) [extracellular]. transport of 1-Octadeca-Trienoylglycerophosphocholine (cytosol to extracellular) (EC 7.6.2.2, 7.6.2.1), encoded by ABCB4 or ATP8B1 or ATP8B2 or ABCA1 or ATP10A. PMID 9070263, 11355874, 25947375.
- 1-Octadeca-Trienoylglycerophosphocholine, Sn1-Lpc (18:3, Delta 9, 12, 15) [extracellular] → 1-Octadeca-Trienoylglycerophosphocholine, Sn1-Lpc (18:3, Delta 9, 12, 15) [cytosol]. transport of 1-Octadeca-Trienoylglycerophosphocholine (cytosol to extracellular), no gene assigned. PMID 10856719.
- ATP [cytosol] + H2O [cytosol] + 1-Octadeca-Trienoylglycerophosphocholine, Sn1-Lpc (18:3, Delta 6, 9, 12) [cytosol] → ADP [cytosol] + H+ [cytosol] + Pi [cytosol] + 1-Octadeca-Trienoylglycerophosphocholine, Sn1-Lpc (18:3, Delta 6, 9, 12) [extracellular]. transport of 1-Octadeca-Trienoylglycerophosphocholine (cytosol to extracellular) (EC 7.6.2.2, 7.6.2.1), encoded by ABCB4 or ATP8B1 or ATP8B2 or ABCA1 or ATP10A. PMID 9070263, 11355874, 25947375.
- 1-Octadeca-Trienoylglycerophosphocholine, Sn1-Lpc (18:3, Delta 6, 9, 12) [extracellular] → 1-Octadeca-Trienoylglycerophosphocholine, Sn1-Lpc (18:3, Delta 6, 9, 12) [cytosol]. transport of 1-Octadeca-Trienoylglycerophosphocholine (cytosol to extracellular), no gene assigned. PMID 10856719.
- ATP [cytosol] + H2O [cytosol] + 1-Nonadecanoylglycerophosphocholine, Sn1-Lpc (19:0) [cytosol] → ADP [cytosol] + H+ [cytosol] + Pi [cytosol] + 1-Nonadecanoylglycerophosphocholine, Sn1-Lpc (19:0) [extracellular]. Transport of 1-NoNADecanoylglycerophosphocholine, Sn1-Lpc (19:0) (EC 7.6.2.2, 7.6.2.1), encoded by ABCB4 or ATP8B1 or ATP8B2 or ABCA1 or ATP10A. PMID 9070263, 11355874, 25947375.
- 1-Nonadecanoylglycerophosphocholine, Sn1-Lpc (19:0) [extracellular] → 1-Nonadecanoylglycerophosphocholine, Sn1-Lpc (19:0) [cytosol]. Transport of 1-NoNADecanoylglycerophosphocholine, Sn1-Lpc (19:0), Vescicular (EC 7.6.2.2, 7.6.2.1), no gene assigned. PMID 10856719.
- ATP [cytosol] + H2O [cytosol] + 1-Eicosenoylglycerophosphocholine (Delta 11) ,Sn1-Lpc (20:1) [cytosol] → ADP [cytosol] + H+ [cytosol] + Pi [cytosol] + 1-Eicosenoylglycerophosphocholine (Delta 11) ,Sn1-Lpc (20:1) [extracellular]. Transport of 1-Eicosenoylglycerophosphocholine (Delta 11) , Sn1-Lpc (20:1) (EC 7.6.2.2, 7.6.2.1), encoded by ABCB4 or ATP8B1 or ATP8B2 or ABCA1 or ATP10A. PMID 9070263, 11355874, 25947375.
- 1-Eicosenoylglycerophosphocholine (Delta 11) ,Sn1-Lpc (20:1) [extracellular] → 1-Eicosenoylglycerophosphocholine (Delta 11) ,Sn1-Lpc (20:1) [cytosol]. transport of 1-Eicosenoylglycerophosphocholine... (cytosol to extracellular) (EC 7.6.2.2, 7.6.2.1), no gene assigned. PMID 10856719.
- ATP [cytosol] + H2O [cytosol] + 1-Dihomo-Linolenoylglycerophosphocholine (20:3, Delta 8, 11, 14), Lysopc A C20:3 [cytosol] → ADP [cytosol] + H+ [cytosol] + Pi [cytosol] + 1-Dihomo-Linolenoylglycerophosphocholine (20:3, Delta 8, 11, 14), Lysopc A C20:3 [extracellular]. ABC-type xenobiotic transporter (EC 7.6.2.2, 7.6.2.1), encoded by ABCB4 or ATP8B1 or ATP8B2 or ABCA1 or ATP10A. PMID 9070263, 11355874, 25947375.
- 1-Dihomo-Linolenoylglycerophosphocholine (20:3, Delta 8, 11, 14), Lysopc A C20:3 [extracellular] → 1-Dihomo-Linolenoylglycerophosphocholine (20:3, Delta 8, 11, 14), Lysopc A C20:3 [cytosol]. ABC-type xenobiotic transporter (EC 7.6.2.2, 7.6.2.1), no gene assigned. PMID 10856719.
- ATP [cytosol] + H2O [cytosol] + 1-Eicosatetraenoylglycerophosphocholine (Delta 8, 11, 14, 17), Sn1-Lpc (20:4) [cytosol] → ADP [cytosol] + H+ [cytosol] + Pi [cytosol] + 1-Eicosatetraenoylglycerophosphocholine (Delta 8, 11, 14, 17), Sn1-Lpc (20:4) [extracellular]. transport of 1-Eicosatetraenoylglycerophosphocholine... (cytosol to extracellular) (EC 7.6.2.2, 7.6.2.1), encoded by ABCB4 or ATP8B1 or ATP8B2 or ABCA1 or ATP10A. PMID 9070263, 11355874, 25947375.
- 1-Eicosatetraenoylglycerophosphocholine (Delta 8, 11, 14, 17), Sn1-Lpc (20:4) [extracellular] → 1-Eicosatetraenoylglycerophosphocholine (Delta 8, 11, 14, 17), Sn1-Lpc (20:4) [cytosol]. ABC-type xenobiotic transporter (EC 7.6.2.2, 7.6.2.1), no gene assigned. PMID 10856719.
- ATP [cytosol] + H2O [cytosol] + 1-Eicosapentenoylglycerophosphocholine (Delta 5, 8, 11, 14, 17), Sn1-Lpc (20:5) [cytosol] → ADP [cytosol] + H+ [cytosol] + Pi [cytosol] + 1-Eicosapentenoylglycerophosphocholine (Delta 5, 8, 11, 14, 17), Sn1-Lpc (20:5) [extracellular]. ABC-type xenobiotic transporter (EC 7.6.2.2, 7.6.2.1), encoded by ABCB4 or ATP8B1 or ATP8B2 or ABCA1 or ATP10A. PMID 9070263, 11355874, 25947375.
- 1-Eicosapentenoylglycerophosphocholine (Delta 5, 8, 11, 14, 17), Sn1-Lpc (20:5) [extracellular] → 1-Eicosapentenoylglycerophosphocholine (Delta 5, 8, 11, 14, 17), Sn1-Lpc (20:5) [cytosol]. ABC-type xenobiotic transporter (EC 7.6.2.2, 7.6.2.1), no gene assigned. PMID 10856719.
- ATP [cytosol] + H2O [cytosol] + 1-Docosatetraenoylglycerophosphocholine (Delta 7, 10, 13, 16), Sn1-Lpc (22:4) [cytosol] → ADP [cytosol] + H+ [cytosol] + Pi [cytosol] + 1-Docosatetraenoylglycerophosphocholine (Delta 7, 10, 13, 16), Sn1-Lpc (22:4) [extracellular]. transport of 1-Docosatetraenoylglycerophosphocholine... (cytosol to extracellular) (EC 7.6.2.2, 7.6.2.1), encoded by ABCB4 or ATP8B1 or ATP8B2 or ABCA1 or ATP10A. PMID 9070263, 11355874, 25947375.
- 1-Docosatetraenoylglycerophosphocholine (Delta 7, 10, 13, 16), Sn1-Lpc (22:4) [extracellular] → 1-Docosatetraenoylglycerophosphocholine (Delta 7, 10, 13, 16), Sn1-Lpc (22:4) [cytosol]. ABC-type xenobiotic transporter (EC 7.6.2.2, 7.6.2.1), no gene assigned. PMID 10856719.
- ATP [cytosol] + H2O [cytosol] + 1-Docosapentenoylglycerophosphocholine (Delta 7, 10, 13, 16, 19), Sn1-Lpc (22:5)-W3 [cytosol] → ADP [cytosol] + H+ [cytosol] + Pi [cytosol] + 1-Docosapentenoylglycerophosphocholine (Delta 7, 10, 13, 16, 19), Sn1-Lpc (22:5)-W3 [extracellular]. ABC-type xenobiotic transporter (EC 7.6.2.2, 7.6.2.1), encoded by ABCB4 or ATP8B1 or ATP8B2 or ABCA1 or ATP10A. PMID 9070263, 11355874, 25947375.
- 1-Docosapentenoylglycerophosphocholine (Delta 7, 10, 13, 16, 19), Sn1-Lpc (22:5)-W3 [extracellular] → 1-Docosapentenoylglycerophosphocholine (Delta 7, 10, 13, 16, 19), Sn1-Lpc (22:5)-W3 [cytosol]. ABC-type xenobiotic transporter (EC 7.6.2.2, 7.6.2.1), no gene assigned. PMID 10856719.
- ATP [cytosol] + H2O [cytosol] + 1-Docosapentenoylglycerophosphocholine (Delta 4, 7, 10, 13, 16), Sn1-Lpc (22:5)-W6 [cytosol] → ADP [cytosol] + H+ [cytosol] + Pi [cytosol] + 1-Docosapentenoylglycerophosphocholine (Delta 4, 7, 10, 13, 16), Sn1-Lpc (22:5)-W6 [extracellular]. ABC-type xenobiotic transporter (EC 7.6.2.2, 7.6.2.1), encoded by ABCB4 or ATP8B1 or ATP8B2 or ABCA1 or ATP10A. PMID 9070263, 11355874, 25947375.
- 1-Docosapentenoylglycerophosphocholine (Delta 4, 7, 10, 13, 16), Sn1-Lpc (22:5)-W6 [extracellular] → 1-Docosapentenoylglycerophosphocholine (Delta 4, 7, 10, 13, 16), Sn1-Lpc (22:5)-W6 [cytosol]. ABC-type xenobiotic transporter (EC 7.6.2.2, 7.6.2.1), no gene assigned. PMID 10856719.
- ATP [cytosol] + H2O [cytosol] + 1-Lignocericylglycerophosphocholine (24:0), Lysopc A C24 [cytosol] → ADP [cytosol] + H+ [cytosol] + Pi [cytosol] + 1-Lignocericylglycerophosphocholine (24:0), Lysopc A C24 [extracellular]. Transport of 1-Lignocericylglycerophosphocholine (24:0), Lysopc A C24 (EC 7.6.2.2, 7.6.2.1), encoded by ABCB4 or ATP8B1 or ATP8B2 or ABCA1 or ATP10A. PMID 9070263, 11355874, 25947375.
- 1-Lignocericylglycerophosphocholine (24:0), Lysopc A C24 [extracellular] → 1-Lignocericylglycerophosphocholine (24:0), Lysopc A C24 [cytosol]. transport of 1-Lignocericylglycerophosphocholine (cytosol to extracellular) (EC 7.6.2.2, 7.6.2.1), no gene assigned. PMID 10856719.
- ATP [cytosol] + H2O [cytosol] + 1-Oleoylglycerophosphocholine (Delta 9) [cytosol] → ADP [cytosol] + H+ [cytosol] + Pi [cytosol] + 1-Oleoylglycerophosphocholine (Delta 9) [extracellular]. Transport of 1-Oleoylglycerophosphocholine (Delta 9) (EC 7.6.2.2, 7.6.2.1), encoded by ABCB4 or ATP8B1 or ATP8B2 or ABCA1 or ATP10A. PMID 9070263, 11355874, 25947375.
- 1-Oleoylglycerophosphocholine (Delta 9) [extracellular] → 1-Oleoylglycerophosphocholine (Delta 9) [cytosol]. Transport of 1-Oleoylglycerophosphocholine (Delta 9), Vescicular (EC 7.6.2.2, 7.6.2.1), no gene assigned. PMID 10856719.
- ATP [cytosol] + H2O [cytosol] + 1-Palmitoleoylglycerophosphocholine (Delta 9) [cytosol] → ADP [cytosol] + H+ [cytosol] + Pi [cytosol] + 1-Palmitoleoylglycerophosphocholine (Delta 9) [extracellular]. Transport of 1-Palmitoleoylglycerophosphocholine (Delta 9) (EC 7.6.2.2, 7.6.2.1), encoded by ABCB4 or ATP8B1 or ATP8B2 or ABCA1 or ATP10A. PMID 9070263, 11355874, 25947375.
- 1-Palmitoleoylglycerophosphocholine (Delta 9) [extracellular] → 1-Palmitoleoylglycerophosphocholine (Delta 9) [cytosol]. Transport of 1-Palmitoleoylglycerophosphocholine (Delta 9), Vescicular (EC 7.6.2.2, 7.6.2.1), no gene assigned. PMID 10856719.
- ATP [cytosol] + H2O [cytosol] + 1-Stearoylglycerophosphocholine [cytosol] → ADP [cytosol] + H+ [cytosol] + Pi [cytosol] + 1-Stearoylglycerophosphocholine [extracellular]. Transport of 1-Stearoylglycerophosphocholine (EC 7.6.2.2, 7.6.2.1), encoded by ABCB4 or ATP8B1 or ATP8B2 or ABCA1 or ATP10A. PMID 9070263, 11355874, 25947375.
- 1-Stearoylglycerophosphocholine [extracellular] → 1-Stearoylglycerophosphocholine [cytosol]. Transport of 1-Stearoylglycerophosphocholine, Vescicular (EC 7.6.2.2, 7.6.2.1), no gene assigned. PMID 10856719.
- ATP [cytosol] + H2O [cytosol] + 1-Didecanoylglycerophosphoethanolamine (C12:0 Pe) [cytosol] → ADP [cytosol] + H+ [cytosol] + Pi [cytosol] + 1-Didecanoylglycerophosphoethanolamine (C12:0 Pe) [extracellular]. Transport of 1-Didecanoylglycerophosphoethanolamine (C12:0 Pe) (EC 7.6.2.1), encoded by ATP11A or ATP11C. PMID 25947375.
- 1-Didecanoylglycerophosphoethanolamine (C12:0 Pe) [extracellular] → 1-Didecanoylglycerophosphoethanolamine (C12:0 Pe) [cytosol]. Transport of 1-Didecanoylglycerophosphoethanolamine (C12:0 Pe), Vescicular (EC 7.6.2.2, 7.6.2.1), no gene assigned. PMID 10856719.
- ATP [cytosol] + H2O [cytosol] + 1-Tridecanoylglycerophosphoethanolamine (C13:0 Pe) [cytosol] → ADP [cytosol] + H+ [cytosol] + Pi [cytosol] + 1-Tridecanoylglycerophosphoethanolamine (C13:0 Pe) [extracellular]. Transport of 1-Tridecanoylglycerophosphoethanolamine (C13:0 Pe) (EC 7.6.2.1), encoded by ATP11A or ATP11C. PMID 25947375.
- 1-Tridecanoylglycerophosphoethanolamine (C13:0 Pe) [extracellular] → 1-Tridecanoylglycerophosphoethanolamine (C13:0 Pe) [cytosol]. Transport of 1-Tridecanoylglycerophosphoethanolamine (C13:0 Pe), Vescicular (EC 7.6.2.2, 7.6.2.1), no gene assigned. PMID 10856719.
- ATP [cytosol] + H2O [cytosol] + 1-Myristoylglycerophosphoethanolamine (C14:0 Pe) [cytosol] → ADP [cytosol] + H+ [cytosol] + Pi [cytosol] + 1-Myristoylglycerophosphoethanolamine (C14:0 Pe) [extracellular]. Transport of 1-Myristoylglycerophosphoethanolamine (C14:0 Pe) (EC 7.6.2.1), encoded by ATP11A or ATP11C. PMID 25947375.
- 1-Myristoylglycerophosphoethanolamine (C14:0 Pe) [extracellular] → 1-Myristoylglycerophosphoethanolamine (C14:0 Pe) [cytosol]. Transport of 1-Myristoylglycerophosphoethanolamine (C14:0 Pe), Vescicular (EC 7.6.2.2, 7.6.2.1), no gene assigned. PMID 10856719.
- ATP [cytosol] + H2O [cytosol] + 1-Pentadecanoylglycerophosphoethanolamine (C15:0 Pe) [cytosol] → ADP [cytosol] + H+ [cytosol] + Pi [cytosol] + 1-Pentadecanoylglycerophosphoethanolamine (C15:0 Pe) [extracellular]. Transport of 1-Pentadecanoylglycerophosphoethanolamine (C15:0 Pe) (EC 7.6.2.1), encoded by ATP11A or ATP11C. PMID 25947375.
- 1-Pentadecanoylglycerophosphoethanolamine (C15:0 Pe) [extracellular] → 1-Pentadecanoylglycerophosphoethanolamine (C15:0 Pe) [cytosol]. Transport of 1-Pentadecanoylglycerophosphoethanolamine (C15:0 Pe), Vescicular (EC 7.6.2.2, 7.6.2.1), no gene assigned. PMID 10856719.
- ATP [cytosol] + H2O [cytosol] + 1-Hexadecenoylglycerophosphoethanolamine (C16:1 Pe, Delta 9) [cytosol] → ADP [cytosol] + H+ [cytosol] + Pi [cytosol] + 1-Hexadecenoylglycerophosphoethanolamine (C16:1 Pe, Delta 9) [extracellular]. Transport of 1-Hexadecenoylglycerophosphoethanolamine (C16:1 Pe, Delta 9) (EC 7.6.2.1), encoded by ATP11A or ATP11C. PMID 25947375.
- 1-Hexadecenoylglycerophosphoethanolamine (C16:1 Pe, Delta 9) [extracellular] → 1-Hexadecenoylglycerophosphoethanolamine (C16:1 Pe, Delta 9) [cytosol]. transport of 1-Hexadecenoylglycerophosphoethanolamine (cytosol to extracellular) (EC 7.6.2.2, 7.6.2.1), no gene assigned. PMID 10856719.
- ATP [cytosol] + H2O [cytosol] + 1-Heptadecanoylglycerophosphoethanolamine (C17:0 Pe) [cytosol] → ADP [cytosol] + H+ [cytosol] + Pi [cytosol] + 1-Heptadecanoylglycerophosphoethanolamine (C17:0 Pe) [extracellular]. Transport of 1-Heptadecanoylglycerophosphoethanolamine (C17:0 Pe) (EC 7.6.2.1), encoded by ATP11A or ATP11C. PMID 25947375.
- 1-Heptadecanoylglycerophosphoethanolamine (C17:0 Pe) [extracellular] → 1-Heptadecanoylglycerophosphoethanolamine (C17:0 Pe) [cytosol]. Transport of 1-Heptadecanoylglycerophosphoethanolamine (C17:0 Pe), Vescicular (EC 7.6.2.2, 7.6.2.1), no gene assigned. PMID 10856719.
- ATP [cytosol] + H2O [cytosol] + 1-Eicosatrienoylglycerophosphoethanolamine (Delta 11, 14, 17), Lpe (20:3) [cytosol] → ADP [cytosol] + H+ [cytosol] + Pi [cytosol] + 1-Eicosatrienoylglycerophosphoethanolamine (Delta 11, 14, 17), Lpe (20:3) [extracellular]. 1-Eicosatrienoylglycerophosphoethanolamine (Delta 11, 14, 17), Lpe (20:3) (EC 7.6.2.1), encoded by ATP11A or ATP11C. PMID 25947375.
- 1-Eicosatrienoylglycerophosphoethanolamine (Delta 11, 14, 17), Lpe (20:3) [extracellular] → 1-Eicosatrienoylglycerophosphoethanolamine (Delta 11, 14, 17), Lpe (20:3) [cytosol]. transport of 1-Eicosatrienoylglycerophosphoethanolami... (cytosol to extracellular) (EC 7.6.2.2, 7.6.2.1), no gene assigned. PMID 10856719.
- ATP [cytosol] + H2O [cytosol] + 1-Docosahexenoylglyceroethanolamine (Delta 4, 7, 10, 13, 16, 19), Lpe (22:6) [cytosol] → ADP [cytosol] + H+ [cytosol] + Pi [cytosol] + 1-Docosahexenoylglyceroethanolamine (Delta 4, 7, 10, 13, 16, 19), Lpe (22:6) [extracellular]. transport of 1-Docosahexenoylglyceroethanolamine... (cytosol to extracellular) (EC 7.6.2.1), encoded by ATP11A or ATP11C. PMID 25947375.
- 1-Docosahexenoylglyceroethanolamine (Delta 4, 7, 10, 13, 16, 19), Lpe (22:6) [extracellular] → 1-Docosahexenoylglyceroethanolamine (Delta 4, 7, 10, 13, 16, 19), Lpe (22:6) [cytosol]. ABC-type xenobiotic transporter (EC 7.6.2.2, 7.6.2.1), no gene assigned. PMID 10856719.
- ATP [cytosol] + H2O [cytosol] + 2-Linoleoylglycerophosphoethanolamine [cytosol] → ADP [cytosol] + H+ [cytosol] + Pi [cytosol] + 2-Linoleoylglycerophosphoethanolamine [extracellular]. Transport of 2-Linoleoylglycerophosphoethanolamine (EC 7.6.2.1), encoded by ATP11A or ATP11C. PMID 25947375.
- 2-Linoleoylglycerophosphoethanolamine [extracellular] → 2-Linoleoylglycerophosphoethanolamine [cytosol]. Transport of 2-Linoleoylglycerophosphoethanolamine, Vescicular (EC 7.6.2.2, 7.6.2.1), no gene assigned. PMID 10856719.
- ATP [cytosol] + H2O [cytosol] + 1-Arachidonoyl-Sn-Glycero-3-Phosphoethanolamine [cytosol] → ADP [cytosol] + H+ [cytosol] + Pi [cytosol] + 1-Arachidonoyl-Sn-Glycero-3-Phosphoethanolamine [extracellular]. Transport of 1-Arachidonoyl-Sn-Glycero-3-Phosphoethanolamine (EC 7.6.2.1), encoded by ATP11A or ATP11C. PMID 25947375.
- 1-Arachidonoyl-Sn-Glycero-3-Phosphoethanolamine [extracellular] → 1-Arachidonoyl-Sn-Glycero-3-Phosphoethanolamine [cytosol]. Transport of 1-Arachidonoyl-Sn-Glycero-3-Phosphoethanolamine, Vescicular (EC 7.6.2.2, 7.6.2.1), no gene assigned. PMID 10856719.
- ATP [cytosol] + H2O [cytosol] + 1-Dihomo-Linolenoylglycerophosphoethanolamine (20:3, Delta 8, 11, 14) [cytosol] → ADP [cytosol] + H+ [cytosol] + Pi [cytosol] + 1-Dihomo-Linolenoylglycerophosphoethanolamine (20:3, Delta 8, 11, 14) [extracellular]. Transport of 1-Dihomo-Linolenoylglycerophosphoethanolamine (20:3, Delta 8, 11, 14) (EC 7.6.2.1), encoded by ATP11A or ATP11C. PMID 25947375.
- 1-Dihomo-Linolenoylglycerophosphoethanolamine (20:3, Delta 8, 11, 14) [extracellular] → 1-Dihomo-Linolenoylglycerophosphoethanolamine (20:3, Delta 8, 11, 14) [cytosol]. ABC-type xenobiotic transporter (EC 7.6.2.2, 7.6.2.1), no gene assigned. PMID 10856719.
- ATP [cytosol] + H2O [cytosol] + 1-Linoleoylglycerophosphoethanolamine (Delta 9,12) [cytosol] → ADP [cytosol] + H+ [cytosol] + Pi [cytosol] + 1-Linoleoylglycerophosphoethanolamine (Delta 9,12) [extracellular]. Transport of 1-Linoleoylglycerophosphoethanolamine (Delta 9, 12) (EC 7.6.2.1), encoded by ATP11A or ATP11C. PMID 25947375.
- 1-Linoleoylglycerophosphoethanolamine (Delta 9,12) [extracellular] → 1-Linoleoylglycerophosphoethanolamine (Delta 9,12) [cytosol]. Transport of 1-Linoleoylglycerophosphoethanolamine (Delta 9, 12), Vescicular (EC 7.6.2.2, 7.6.2.1), no gene assigned. PMID 10856719.
- ATP [cytosol] + H2O [cytosol] + 1-Palmitoylglycerophosphoethanolamine [cytosol] → ADP [cytosol] + H+ [cytosol] + Pi [cytosol] + 1-Palmitoylglycerophosphoethanolamine [extracellular]. Transport of 1-Palmitoylglycerophosphoethanolamine (EC 7.6.2.1), encoded by ATP11A or ATP11C. PMID 25947375.
- 1-Palmitoylglycerophosphoethanolamine [extracellular] → 1-Palmitoylglycerophosphoethanolamine [cytosol]. Transport of 1-Palmitoylglycerophosphoethanolamine, Vescicular (EC 7.6.2.1), no gene assigned. PMID 10856719.
- ATP [cytosol] + H2O [cytosol] + 1-Oleoylglycerophosphoethanolamine (Delta 9) [cytosol] → ADP [cytosol] + H+ [cytosol] + Pi [cytosol] + 1-Oleoylglycerophosphoethanolamine (Delta 9) [extracellular]. Transport of 1-Oleoylglycerophosphoethanolamine (Delta 9) (EC 7.6.2.1), encoded by ATP11A or ATP11C. PMID 25947375.
- 1-Oleoylglycerophosphoethanolamine (Delta 9) [extracellular] → 1-Oleoylglycerophosphoethanolamine (Delta 9) [cytosol]. Transport of 1-Oleoylglycerophosphoethanolamine (Delta 9), Vescicular (EC 7.6.2.1), no gene assigned. PMID 10856719.
- ATP [cytosol] + H2O [cytosol] + 1-Palmitoylglycerophosphocholine [cytosol] → ADP [cytosol] + H+ [cytosol] + Pi [cytosol] + 1-Palmitoylglycerophosphocholine [extracellular]. Transport of 1-Palmitoylglycerophosphocholine (EC 7.6.2.2, 7.6.2.1), encoded by ABCB4 or ATP8B1 or ATP8B2 or ABCA1 or ATP10A. PMID 9070263, 11355874, 25947375.
- 1-Palmitoylglycerophosphocholine [extracellular] → 1-Palmitoylglycerophosphocholine [cytosol]. Transport of 1-Palmitoylglycerophosphocholine, Vescicular (EC 7.6.2.2, 7.6.2.1), no gene assigned. PMID 10856719.
- ATP [cytosol] + H2O [cytosol] + 1-Stearoylglycerophosphoethanolamine [cytosol] → ADP [cytosol] + H+ [cytosol] + Pi [cytosol] + 1-Stearoylglycerophosphoethanolamine [extracellular]. Transport of 1-Stearoylglycerophosphoethanolamine (EC 7.6.2.1), encoded by ATP11A or ATP11C. PMID 25947375.
- 1-Stearoylglycerophosphoethanolamine [extracellular] → 1-Stearoylglycerophosphoethanolamine [cytosol]. Transport of 1-Stearoylglycerophosphoethanolamine, Vescicular (EC 7.6.2.1), no gene assigned. PMID 10856719.
- methylamine [cytosol] ⇌ methylamine [extracellular]. Facilitated Diffusion via Aquaporin into Extracellular Space (EC 7.6.2.2), encoded by AQP8. PMID 15948717.
- H+ [cytosol] + methylamine [extracellular] ⇌ H+ [extracellular] + methylamine [cytosol]. Rh (methylamine), encoded by RHBG or RHCG.
- hexadecenoylcarnitine(9) [extracellular] + Na+ [extracellular] → hexadecenoylcarnitine(9) [cytosol] + Na+ [cytosol]. Uptake via Octn2 Transporter into Extracellular Space, encoded by SLC1A5 or SLC22A5. PMID 9685390, 11306651.
- hexadecenoylcarnitine(9) [cytosol] ⇌ hexadecenoylcarnitine(9) [extracellular]. Passive Diffusion into Extracellular Space, no gene assigned. PMID 26037250.
- calcitriol [extracellular] → calcitriol [cytosol]. Transport As Vitamin D, encoded by SCARB1 or CD36.
- calcitriol [cytosol] → calcitriol [extracellular]. Assumed Passive Diffusion into Extracellular Space, no gene assigned.

Subsystem: Transport reactions